Fructose and mannose metabolism in Paraprevotella clara (metagenomic species pangenome msp_0026)
Subsystem of Gut microbiome atlas model msp_0026, a genome-scale metabolic model of Paraprevotella clara (metagenomic species pangenome msp_0026). It holds 16 reactions.
The model file names no subsystems; reactions are grouped by the subsystem or pathway that their identifiers have in BiGG, VMH, KEGG or MetaCyc, so a group may be only a fragment of its pathway.

1. D-Mannitol:NAD+ 2-oxidoreductase (rxn00629), EC 1.1.1.11, 1.1.1.67
   NAD + D-Mannitol <=> NADH + H+ + D-Fructose  (cytosol)

2. D-Glucitol:NAD+ 2-oxidoreductase (rxn00634), EC 1.1.1.14, 1.1.1.15
   NAD + Sorbitol <=> NADH + H+ + D-Fructose  (cytosol)

3. alpha-D-Glucose:NADP+ 1-oxidoreductase (rxn01310), EC 1.1.1.21
   NADPH + D-Glucose + H+ => NADP + Sorbitol  (cytosol)

4. rxn01619, EC 4.1.2.-
   2-Dehydro-3-deoxy-L-rhamnonate <=> Pyruvate + L-Lactaldehyde  (cytosol)

5. L-Fuculose-1-phosphate lactaldehyde-lyase (rxn01620), EC 4.1.2.17
   L-Fuculose1-phosphate <=> Glycerone-phosphate + L-Lactaldehyde  (cytosol)

6. D-Fructose 1-phosphate D-glyceraldehyde-3-phosphate-lyase (rxn01870), EC 4.1.2.13
   D-fructose-1-phosphate => Glycerone-phosphate + D-Glyceraldehyde  (cytosol)

7. ATP:L-rhamnulose 1-phosphotransferase (rxn02161), EC 2.7.1.5
   ATP + L-Rhamnulose <=> ADP + L-Rhamnulose 1-phosphate  (cytosol)

8. ATP:6-deoxy-L-galactose 1-phosphotransferase (rxn02262), EC 2.7.1.52
   ATP + L-Fucose <=> ADP + L-Fucose 1-phosphate  (cytosol)

9. L-Fucose ketol-isomerase (rxn02263), EC 5.3.1.25
   L-Fucose <=> L-Fuculose  (cytosol)

10. Protein-N(pai)-phosphohistidine:sugar N(pai)-phosphotransferase (rxn06201), EC 2.7.1.69
   H+ + D-Mannose + Protein N-pros-phosphohistidine => D-mannose-6-phosphate + Protein histidine  (cytosol)

11. D-Mannose 6-phosphate 1,6-phosphomutase (rxn01329), EC 5.4.2.8
   D-mannose-6-phosphate <=> D-Mannose1-phosphate  (cytosol)

12. GTP:alpha-D-mannose-1-phosphate guanylyltransferase (rxn00641), EC 2.7.7.13
   GTP + D-Mannose1-phosphate <=> PPi + GDP-mannose  (cytosol)

13. GDPmannose 4,6-hydro-lyase (rxn00642), EC 4.2.1.47
   GDP-mannose => H2O + GDP-4-dehydro-D-rhamnose  (cytosol)

14. GDP-L-fucose:NADP+ 4-oxidoreductase (3,5-epimerizing) (rxn03962), EC 1.1.1.271
   NADPH + H+ + GDP-4-dehydro-D-rhamnose => NADP + GDP-L-fucose  (cytosol)

15. Protein-N(pai)-phosphohistidine:sugar N(pai)-phosphotransferase (rxn06224), EC 2.7.1.69
   H+ + D-Mannitol + Protein N-pros-phosphohistidine => D-mannitol-1-phosphate + Protein histidine  (cytosol)

16. L-fucose:NAD+ 1-oxidoreductase (rxn14044), EC 1.1.1.122
   NAD + L-Fucose <=> NADH + H+ + L-Fucono-1,5-lactone  (cytosol)